One subsystem of AGORA 1.03 Staphylococcus sciuri subsp. sciuri Z8, a genome-scale metabolic model of Staphylococcus sciuri subsp. sciuri Z8: 15 reactions and 10 genes.

- Dehydrosqualene + 3 FAD => 4,4-Diaponeurosporene + 3 FADH2 in the cytosol. Dehydrosqualene desaturase (EC 1.14.99.-), encoded by g.244081.CDS.2418.
- Glyceraldehyde 3-phosphate + H+ + pyruvate => CO2 + 1-deoxy-D-xylulose 5-phosphate in the cytosol. 1-deoxy-D-xylulose 5-phosphate synthase (EC 2.2.1.7), encoded by g.244081.CDS.359.
- 1-deoxy-D-xylulose 5-phosphate + H+ + NADPH <=> 2-C-methyl-D-erythritol 4-phosphate + NADP+ in the cytosol. 1-deoxy-D-xylulose reductoisomerase, reversible, encoded by g.244081.CDS.1011.
- 2-C-methyl-D-erythritol 4-phosphate + CTP + H+ => 4-(cytidine 5-diphospho)-2-C-methyl-D-erythritol + Diphosphate in the cytosol. 2-C-methyl-D-erythritol 4-phosphate cytidylyltransferase (EC 2.7.7.60), encoded by g.244081.CDS.588.
- 4-(cytidine 5-diphospho)-2-C-methyl-D-erythritol + ATP => 2-phospho-4-(cytidine 5-diphospho)-2-C-methyl-D-erythritol + ADP + H+ in the cytosol. 4-(cytidine 5-diphospho)-2-C-methyl-D-erythritol kinase (EC 2.7.1.148), encoded by g.244081.CDS.1972.
- 2-phospho-4-(cytidine 5-diphospho)-2-C-methyl-D-erythritol => 2-C-methyl-D-erythritol 2,4-cyclodiphosphate + CMP in the cytosol. 2-C-methyl-D-erythritol 2,4-cyclodiphosphate synthase (EC 4.6.1.12), encoded by g.244081.CDS.851.
- 2-C-methyl-D-erythritol 2,4-cyclodiphosphate + NADH => 1-hydroxy-2-methyl-2-(E)-butenyl 4-diphosphate + H2O + NAD+ in the cytosol. 2C-methyl-D-erythritol 2,4 cyclodiphosphate dehydratase, encoded by g.244081.CDS.654.
- 1-hydroxy-2-methyl-2-(E)-butenyl 4-diphosphate + H+ + NADH => Dimethylallyl diphosphate + H2O + NAD+ in the cytosol. 1-hydroxy-2-methyl-2-(E)-butenyl 4-diphosphate reductase (dmpp) (EC 1.17.1.2), encoded by g.244081.CDS.481.
- 1-hydroxy-2-methyl-2-(E)-butenyl 4-diphosphate + H+ + NADPH <=> Dimethylallyl diphosphate + H2O + NADP+ in the cytosol. 4-hydroxy-3-methylbut-2-enyl diphosphate reductase (NADP), reversible, encoded by g.244081.CDS.481.
- 1-hydroxy-2-methyl-2-(E)-butenyl 4-diphosphate + H+ + NADH => H2O + Isopentenyl diphosphate + NAD+ in the cytosol. 1-hydroxy-2-methyl-2-(E)-butenyl 4-diphosphate reductase (ipdp) (EC 1.17.1.2), encoded by g.244081.CDS.481.
- 2-trans,6-trans,10-trans-geranylgeranyl diphosphate(3-) + Isopentenyl diphosphate => all-trans-Pentaprenyl diphosphate + Diphosphate in the cytosol. geranylgeranyltranstransferase (EC 2.5.1.81), encoded by g.244081.CDS.2019 or g.244081.CDS.2443.
- Isopentenyl diphosphate + all-trans-Pentaprenyl diphosphate => all-trans-Hexaprenyl diphosphate + Diphosphate in the cytosol. trans-pentaprenyltranstransferase (EC 2.5.1.-), encoded by g.244081.CDS.2019 or g.244081.CDS.2443.
- all-trans-Hexaprenyl diphosphate + Isopentenyl diphosphate => all-trans-Heptaprenyl diphosphate + Diphosphate in the cytosol. trans-hexaprenyltranstransferase (EC 2.5.1.-), encoded by g.244081.CDS.2019 and g.244081.CDS.2443.
- all-trans-Heptaprenyl diphosphate + Isopentenyl diphosphate => all-trans-Octaprenyl diphosphate + Diphosphate in the cytosol. all-trans-Heptaprenyltransferase, encoded by unknown gene.
- 1-hydroxy-2-methyl-2-(E)-butenyl 4-diphosphate + H+ + NADPH => H2O + Isopentenyl diphosphate + NADP+ in the cytosol. isopentenyl-diphosphateNAD(P)+ oxidoreductase, encoded by g.244081.CDS.481.

Subsystem: Terpenoid backbone biosynthesis